Cardiolipin Biosynthesis CL(i-15:0/16:0/21:0/23:0) (SMP0315934)

Organism: Mus musculus
Category: Metabolite Pathway / Metabolic

Summary:
Cardiolipin (CL) is an important component of the inner mitochondrial membrane where it constitutes about 20% of the total lipid composition. It is essential for the optimal function of numerous enzymes that are involved in mitochondrial energy metabolism (Wikipedia). Cardiolipin biosynthesis occurs mainly in the mitochondria, but there also exists an alternative synthesis route for CDP-diacylglycerol that takes place in the endoplasmic reticulum. This second route may supplement this pathway. All membrane-localized enzymes are coloured dark green in the image. First, dihydroxyacetone phosphate (or glycerone phosphate) from glycolysis is used by the cytosolic enzyme glycerol-3-phosphate dehydrogenase [NAD(+)] to synthesize sn-glycerol 3-phosphate. Second, the mitochondrial outer membrane enzyme glycerol-3-phosphate acyltransferase esterifies an acyl-group to the sn-1 position of sn-glycerol 3-phosphate to form 1-acyl-sn-glycerol 3-phosphate (lysophosphatidic acid or LPA). Third, the enzyme 1-acyl-sn-glycerol-3-phosphate acyltransferase converts LPA into phosphatidic acid (PA or 1,2-diacyl-sn-glycerol 3-phosphate) by esterifying an acyl-group to the sn-2 position of the glycerol backbone. PA is then transferred to the inner mitochondrial membrane to continue cardiolipin synthesis. Fourth, magnesium-dependent phosphatidate cytidylyltransferase catalyzes the conversion of PA into CDP-diacylglycerol. Fifth, CDP-diacylglycerol--glycerol-3-phosphate 3-phosphatidyltransferase synthesizes phosphatidylglycerophosphate (PGP). Sixth, phosphatidylglycerophosphatase and protein-tyrosine phosphatase dephosphorylates PGP to form phosphatidylglycerol (PG). Last, cardiolipin synthase catalyzes the synthesis of cardiolipin by transferring a phosphatidyl group from a second CDP-diacylglycerol to PG. It requires a divalent metal cation cofactor.

References:
PMID 3027100, PMID 3755721, PMID 3015943, PMID 1721057, PMID 16682971, PMID 16141072